One subsystem of KBase model GCF_001007995.1, a genome-scale metabolic model of Deinococcus soli (ex Cha et al. 2016): 6 reactions and 6 genes.
The model file names no subsystems; reactions are grouped by the subsystem or pathway that their identifiers have in BiGG, VMH, KEGG or MetaCyc, so a group may be only a fragment of its pathway.

1. 5,10-methylenetetrahydrofolate:NADP+ oxidoreductase, EC 1.5.1.5
   NADP + 5-10-Methylenetetrahydrofolate <=> NADPH + 5-10-Methenyltetrahydrofolate  (cytosol)
   Genes: SY84_RS01385 and SY84_RS02510

2. 5,10-Methenyltetrahydrofolate 5-hydrolase(decyclizing), EC 3.5.4.9
   H2O + 5-10-Methenyltetrahydrofolate <=> H+ + 10-Formyltetrahydrofolate  (cytosol)
   Genes: SY84_RS01385 and SY84_RS02510

3. 5-Formyltetrahydrofolate cyclo-ligase (ADP-forming), EC 6.3.3.2
   ATP + 5-Formyltetrahydrofolate => ADP + Phosphate + 5-10-Methenyltetrahydrofolate  (cytosol)
   Genes: SY84_RS12840

4. 5,6,7,8-Tetrahydrofolate:NADP+ oxidoreductase, EC 1.5.1.3
   NADP + Tetrahydrofolate <=> NADPH + H+ + Dihydrofolate  (cytosol)
   Genes: SY84_RS10570 and SY84_RS08960 and SY84_RS07420

5. Dihydrofolate:NADP+ oxidoreductase, EC 1.5.1.3
   NADP + Dihydrofolate <=> NADPH + H+ + Folate  (cytosol)
   Genes: SY84_RS10570 and SY84_RS08960 and SY84_RS07420

6. 5-methyltetrahydrofolate:NAD+ oxidoreductase, EC 1.5.1.20
   NADH + H+ + 5-10-Methylenetetrahydrofolate => NAD + 5-Methyltetrahydrofolate  (cytosol)

Genes: SY84_RS01385, SY84_RS02510, SY84_RS12840, SY84_RS10570, SY84_RS08960, SY84_RS07420

Subsystem: One carbon pool by folate